AGORA 1.03 Ruminococcus gauvreauii DSM 19829, a genome-scale metabolic model of Ruminococcus gauvreauii DSM 19829: subsystems with one or two reactions

Aminobenzoate degradation
- 4-hydroxybenzoate + H+ ⇌ CO2 + Phenol in the cytosol. 4 hydroxybenzoate carboxy lyase phenol forming, encoded by g.207264.CDS.386.
- Benzamide + H2O → benzoate + Ammonium in the cytosol. Acylamide aminohydrolase, encoded by g.207264.CDS.1343 or g.207264.CDS.1078.

Phosphonate and phosphinate metabolism
- (2-Aminoethyl)phosphonate + pyruvate → L-alanine + Phosphonoacetaldehyde in the cytosol. 2 aminoethylphosphonate pyruvate transaminase, encoded by g.207264.CDS.379.

Biotin metabolism
- Biotinyl-5-AMP + Diphosphate → ATP + Biotin + H+ in the cytosol. biotin-[acetyl-CoA-carboxylase] ligase, irreversible, encoded by g.207264.CDS.740.
- Holocarboxylase (biotin covalent bound to Lys residue of apoC) + ATP + Bicarbonate → ADP + Carboxybiotin-carboxyl-carrier protein + H+ + phosphate in the cytosol. biotin-carboxyl-carrier-protein:carbon-dioxide ligase (ADP-forming), encoded by g.207264.CDS.1033 and g.207264.CDS.740 and g.207264.CDS.740 and g.207264.CDS.1253.

Benzoate degradation
- 2-Carboxy-2,5-dihydro-5-oxofuran-2-acetate + H+ → 5-Oxo-4,5-dihydrofuran-2-acetate + CO2 in the cytosol. 4-carboxymuconolactone decarboxylase (EC 4.1.1.44), encoded by g.207264.CDS.67 or g.207264.CDS.3643 or g.207264.CDS.3772.

Methane metabolism
- hydroxymethylglutathione + NAD+ ⇌ S-formylglutathionate(1-) + H+ + NADH in the cytosol. formaldehyde dehydrogenase (EC 1.1.1, 1.1.1.284), encoded by g.207264.CDS.1319.
- S-(hydroxymethyl)glutathione(1-) + NADP+ ⇌ S-formylglutathionate(1-) + H+ + NADPH in the cytosol. S-(hydroxymethyl)glutathione:NADP+ oxidoreductase, encoded by g.207264.CDS.1319.

Nucleotide sugar metabolism
- dTTP + D-Glucose 1-phosphate + H+ → dTDP-glucose(2-) + Diphosphate in the cytosol. Glucose-1-Phosphate Thymidylyltransferase (EC 2.7.7.24), encoded by g.207264.CDS.3408 or g.207264.CDS.1789.
- dTDP-glucose(2-) → dTDP-4-dehydro-6-deoxy-alpha-D-glucose(2-) + H2O in the cytosol. DTDPglucose 4, 6-Dehydratase (EC 4.2.1.46), encoded by g.207264.CDS.1969 or g.207264.CDS.3678 or g.207264.CDS.1708.

Ascorbate and aldarate metabolism
- D-Galactarate → 5-Dehydro-4-deoxy-D-glucarate + H2O in the cytosol. galactarate dehydratase (EC 4.2.1.42), encoded by g.207264.CDS.1708 or g.207264.CDS.3678 or g.207264.CDS.1969.

tRNA Charging
- L-Glutamyl-tRNA(Glu) + H+ + NADPH → L-Glutamate 1-semialdehyde + NADP+ + tRNA (Glu) in the cytosol. glutamyl-tRNA reductase (EC 1.2.1.70), encoded by g.207264.CDS.2175.
- ATP + L-glutamate(1-) + tRNA (Glu) → AMP + L-Glutamyl-tRNA(Glu) + Diphosphate in the cytosol. Glutamyl-tRNA synthetase (EC 6.1.1, 6.1.1.17, 6.1.1.24), encoded by g.207264.CDS.1380.

Tetrahydrobiopterin metabolism
- GTP + H2O → 7,8-dihydroneopterin 3-triphosphate(4-) + Formate + H+ in the cytosol. GTP Cyclohydrolase I (EC 3.5.4.16), encoded by g.207264.CDS.295.

Miscellaneous
- CO2 + H2O ⇌ H+ + Bicarbonate in the cytosol. Carboxylic Acid Dissociation, encoded by g.207264.CDS.807 or g.207264.CDS.691.
- H2O + triphosphate(5-) → H+ + phosphate + Diphosphate in the cytosol. Inorganic Triphosphatase (EC 3.6.1.25), no gene assigned.

Biosynthesis of siderophore group nonribosomal peptides
- H2O + Isochorismate → 2,3-Dihydro-2,3-dihydroxybenzoate + pyruvate in the cytosol. isochorismatase (EC 3.3.2.1), encoded by g.207264.CDS.3710.
- Isochorismate → pyruvate + Salicylic acid, o-Hydroxybenzoic acid in the cytosol. Isochorismate pyruvate-lyase (salicylate-forming), encoded by g.207264.CDS.700.

Squalene and cholesterol synthesis
- Isopentenyl diphosphate ⇌ Dimethylallyl diphosphate in the cytosol. Isopentenyl-Diphosphate D-Isomerase (EC 5.3.3.2), encoded by g.207264.CDS.3013.
- ATP + (R)-mevalonate → (R)-5-phosphonatomevalonate(3-) + ADP + H+ in the cytosol. Mevalonate Kinase (ATP) Cytosol, encoded by g.207264.CDS.1247 or g.207264.CDS.1551.

Taurine and hypotaurine metabolism
- L-cysteate(1-) + H+ → CO2 + Taurine in the cytosol. 3-Sulfoalanine Carboxy-Lyase (EC 4.1.1.15, 4.1.1.29), encoded by g.207264.CDS.2649 or g.207264.CDS.3432.

O-Glycan degradation
- GT1b + H2O → N-acetylneuraminate + GD1b in the cytosol. Sialidase, Cytosol (Neu2), encoded by g.207264.CDS.2652 or g.207264.CDS.2406.

Naphthalene degradation
- 2-Methylnaphthalene + Fumarate → Naphthyl-2-methyl-succinic acid in the cytosol. Spore photoproduct lyase (EC 4.1.99.-), encoded by g.207264.CDS.700.
- Naphthyl-2-methyl-succinic acid + Succinyl-CoA ⇌ Naphthyl-2-methyl-succinyl-CoA + Succinate in the cytosol. Acetyl-CoA:acetoacetyl-CoA transferase, alpha subunit (EC 2.8.3.8), encoded by unknown gene and g.207264.CDS.1276.

Nitrogen metabolism
- 2 H+ + 3 Menaquinol 8 + Nitrite → 2 H2O + 3 Menaquinone 8 + Ammonium in the cytosol. nitrite Reductase (Menaquinole-8), encoded by unknown gene.

Aminophosphonate metabolism
- H2O + Phosphonoacetaldehyde → acetaldehyde + phosphate in the cytosol. phosphonoacetaldehyde hydrolase, encoded by g.207264.CDS.907.

Oxidative phosphorylation
- H2O + Diphosphate → H+ + 2 phosphate in the cytosol. Inorganic Diphosphatase (EC 3.6.1.1), encoded by g.207264.CDS.1401 or g.207264.CDS.1111.

Vitamin A metabolism
- NAD+ + All-trans-Retinol ⇌ H+ + NADH + All-trans-Retinal in the cytosol. Retinol Dehydrogenase (All-Trans) (EC 1.1.1.1, 1.1.1.105), encoded by g.207264.CDS.1379 or g.207264.CDS.2295 or g.207264.CDS.3009 or g.207264.CDS.2082 or g.207264.CDS.3493 or g.207264.CDS.1418 or g.207264.CDS.2143 or g.207264.CDS.166 or g.207264.CDS.1224.

Lipoate metabolism
- ATP + Lipoate ⇌ lipoyl-AMP(1-) + Diphosphate in the cytosol. RE1944 (EC 2.7.7.63, 6.3.1.20), encoded by g.207264.CDS.2297.

Carbon fixation in photosynthetic organisms
- H2O + Sedoheptulose 1,7-bisphosphate → phosphate + Sedoheptulose 7-phosphate in the cytosol. Sedoheptulose 1,7-bisphosphate 1-phosphohydrolase, encoded by g.207264.CDS.3550 or g.207264.CDS.2989.

Selenoamino acid metabolism
- H2O + Se-Adenosylselenohomocysteine → Adenosine + Selenohomocysteine in the cytosol. Se-Adenosylselenohomocysteine Hydrolase (EC 3.3.1.1), encoded by g.207264.CDS.3710.

ROS detoxification
- 2 H+ + 2 superoxide → Hydrogen peroxide + O2 in the cytosol. Superoxide Dismutase (EC 1.15.1.1), encoded by g.207264.CDS.1105.
- Hydrogen peroxide + Reduced thioredoxin → 2 H2O + Oxidized thioredoxin in the cytosol. hydrogen peroxide reductase (thioredoxin) (EC 1.11.1.15, 1.11.1.16), encoded by g.207264.CDS.1223 or g.207264.CDS.322.

Steroid metabolism
- 3beta-hydroxyandrost-5-en-17-one 3-sulfate(1-) + H2O → 3beta-hydroxyandrost-5-en-17-one + H+ + sulfate in the cytosol. Steryl-Sulfatase (EC 3.1.6.2), encoded by g.207264.CDS.3159 or g.207264.CDS.3504 or g.207264.CDS.3146 or g.207264.CDS.3804 or g.207264.CDS.3567.

Plant polysaccharide degradation
- H2O + Sucrose → D-Fructose + D-glucose in the cytosol. sucrose hydrolyzing enzyme (EC 2.4.1.10, 2.4.1.4, 2.4.1.9), encoded by g.207264.CDS.411.

Sulfur metabolism
- H+ + NADPH + Oxidized thioredoxin ⇌ NADP+ + Reduced thioredoxin in the cytosol. Thioredoxin reductase (EC 1.8.1.9), encoded by g.207264.CDS.1402.
- 2 Reduced glutathione + thiosulfate(2-) ⇌ Oxidized glutathione + Hydrogen sulfide + Sulfite in the cytosol. Thiosulfate thiol sulfurtransferase, encoded by g.207264.CDS.2475 or g.207264.CDS.463 or g.207264.CDS.452 or g.207264.CDS.2311.

Bile acid synthesis
- NAD+ + 5beta-cholestane-3alpha,7alpha,26-triol ⇌ H+ + NADH + 3alpha,7alpha-dihydroxy-5beta-cholestan-26-al in the cytosol. Alcohol Dehydrogenase Bile Acid Biosynthesis, encoded by g.207264.CDS.2143 or g.207264.CDS.166 or g.207264.CDS.1224 or g.207264.CDS.3493 or g.207264.CDS.1418 or g.207264.CDS.2295 or g.207264.CDS.3009 or g.207264.CDS.2082 or g.207264.CDS.1379.